# Biosynthesis of cofactors - Thioflavicoccus mobilis (part 1 of 2)
KEGG pathway tmb01240
Organism: Thioflavicoccus mobilis (Prokaryotes > Bacteria > other Gammaproteobacteria > Thioflavicoccus)
Derived from the reference map by orthology, which does not show that the pathway is active here.
Class: Pathway map

[Heme biosynthesis, plants and bacteria, glutamate => heme (module M00121, complete in this genome)]
(1) L-Glutamate => L-Glutamyl-tRNA(Glu). tRNA(Glu) + L-Glutamate + ATP <=> L-Glutamyl-tRNA(Glu) + Diphosphate + AMP (R05578, EC 6.1.1.17). Catalysed by glutamyl-tRNA synthetase: Thimo_2078.
(2) L-Glutamyl-tRNA(Glu) => (S)-4-Amino-5-oxopentanoate. L-Glutamyl-tRNA(Glu) + NADPH + H+ <=> (S)-4-Amino-5-oxopentanoate + tRNA(Glu) + NADP+ (R04109, EC 1.2.1.70). Catalysed by glutamyl-tRNA reductase: Thimo_3131.
(3) (S)-4-Amino-5-oxopentanoate => 5-Aminolevulinate. 5-Aminolevulinate <=> (S)-4-Amino-5-oxopentanoate (R02272, EC 5.4.3.8). Catalysed by glutamate-1-semialdehyde 2,1-aminomutase: Thimo_0069.
(4) 5-Aminolevulinate => Porphobilinogen. 2 5-Aminolevulinate <=> Porphobilinogen + 2 H2O (R00036, EC 4.2.1.24). Catalysed by porphobilinogen synthase: Thimo_0133.
(5) Porphobilinogen => Hydroxymethylbilane. 4 Porphobilinogen + H2O <=> Hydroxymethylbilane + 4 Ammonia (R00084, EC 2.5.1.61). Catalysed by hydroxymethylbilane synthase: Thimo_1359.
(6) Hydroxymethylbilane => Uroporphyrinogen III. Hydroxymethylbilane <=> Uroporphyrinogen III + H2O (R03165, EC 4.2.1.75). Catalysed by uroporphyrinogen-III synthase: Thimo_1360.
(7) Uroporphyrinogen III => Coproporphyrinogen III. Uroporphyrinogen III <=> Coproporphyrinogen III + 4 CO2 (R03197, EC 4.1.1.37). Catalysed by uroporphyrinogen decarboxylase: Thimo_3618.
(8) Coproporphyrinogen III => Protoporphyrinogen IX. Coproporphyrinogen III + Oxygen <=> Protoporphyrinogen IX + 2 CO2 + 2 H2O (R03220, EC 1.3.3.3). Catalysed by coproporphyrinogen III oxidase: Thimo_0836. Alternatively: Coproporphyrinogen III + 2 S-Adenosyl-L-methionine <=> Protoporphyrinogen IX + 2 CO2 + 2 L-Methionine + 2 5'-Deoxyadenosine (R06895, EC 1.3.98.3). Catalysed by oxygen-independent coproporphyrinogen III oxidase: Thimo_0426, Thimo_2790.
(9) Protoporphyrinogen IX => Protoporphyrin. Protoporphyrinogen IX + 3 Oxygen <=> Protoporphyrin + 3 Hydrogen peroxide (R03222, EC 1.3.3.4). Catalysed by protoporphyrinogen/coproporphyrinogen III oxidase: Thimo_2123.
(10) Protoporphyrin => Heme. Protoporphyrin + Fe2+ <=> Heme + 2 H+ (R00310, EC 4.98.1.1). Catalysed by protoporphyrin/coproporphyrin ferrochelatase: Thimo_1839.

[Pimeloyl-ACP biosynthesis, BioC-BioH pathway, malonyl-ACP => pimeloyl-ACP (module M00572, complete in this genome)]
(1) Malonyl-[acyl-carrier protein] => Malonyl-[acp] methyl ester. S-Adenosyl-L-methionine + Malonyl-[acyl-carrier protein] <=> S-Adenosyl-L-homocysteine + Malonyl-[acp] methyl ester (R09543, EC 2.1.1.197). Catalysed by malonyl-CoA O-methyltransferase: Thimo_3028.
(2) Malonyl-[acp] methyl ester => 3-Ketoglutaryl-[acp] methyl ester. Malonyl-[acp] methyl ester + Malonyl-[acyl-carrier protein] <=> 3-Ketoglutaryl-[acp] methyl ester + CO2 + Acyl-carrier protein (R10115, EC 2.3.1.179). Catalysed by 3-oxoacyl-[acyl-carrier-protein] synthase II: Thimo_2378.
(3) 3-Ketoglutaryl-[acp] methyl ester => 3-Hydroxyglutaryl-[acp] methyl ester. 3-Ketoglutaryl-[acp] methyl ester + NADPH + H+ <=> 3-Hydroxyglutaryl-[acp] methyl ester + NADP+ (R10116, EC 1.1.1.100). Catalysed by 3-oxoacyl-[acyl-carrier protein] reductase: Thimo_2380.
(4) 3-Hydroxyglutaryl-[acp] methyl ester => Enoylglutaryl-[acp] methyl ester. 3-Hydroxyglutaryl-[acp] methyl ester <=> Enoylglutaryl-[acp] methyl ester + H2O (R10117, EC 4.2.1.59). Catalysed by 3-hydroxyacyl-[acyl-carrier-protein] dehydratase: Thimo_0730.
(5) Enoylglutaryl-[acp] methyl ester => Glutaryl-[acp] methyl ester. Enoylglutaryl-[acp] methyl ester + NADPH + H+ <=> Glutaryl-[acp] methyl ester + NADP+ (R10118, EC 1.3.1.10). Catalysed by enoyl-[acyl-carrier protein] reductase I: Thimo_0437.
(6) Glutaryl-[acp] methyl ester => 3-Ketopimeloyl-[acp] methyl ester. Glutaryl-[acp] methyl ester + Malonyl-[acyl-carrier protein] <=> 3-Ketopimeloyl-[acp] methyl ester + CO2 + Acyl-carrier protein (R10119, EC 2.3.1.179). Catalysed by 3-oxoacyl-[acyl-carrier-protein] synthase II: Thimo_2378.
(7) 3-Ketopimeloyl-[acp] methyl ester => 3-Hydroxypimeloyl-[acp] methyl ester. 3-Ketopimeloyl-[acp] methyl ester + NADPH + H+ <=> 3-Hydroxypimeloyl-[acp] methyl ester + NADP+ (R10120, EC 1.1.1.100). Catalysed by 3-oxoacyl-[acyl-carrier protein] reductase: Thimo_2380.
(8) 3-Hydroxypimeloyl-[acp] methyl ester => Enoylpimeloyl-[acp] methyl ester. 3-Hydroxypimeloyl-[acp] methyl ester <=> Enoylpimeloyl-[acp] methyl ester + H2O (R10121, EC 4.2.1.59). Catalysed by 3-hydroxyacyl-[acyl-carrier-protein] dehydratase: Thimo_0730.
(9) Enoylpimeloyl-[acp] methyl ester => Pimeloyl-[acyl-carrier protein] methyl ester. Enoylpimeloyl-[acp] methyl ester + NADPH + H+ <=> Pimeloyl-[acyl-carrier protein] methyl ester + NADP+ (R10122, EC 1.3.1.10). Catalysed by enoyl-[acyl-carrier protein] reductase I: Thimo_0437.
(10) Pimeloyl-[acyl-carrier protein] methyl ester => Pimeloyl-[acyl-carrier protein]. Pimeloyl-[acyl-carrier protein] methyl ester + H2O <=> Pimeloyl-[acyl-carrier protein] + Methanol (R09725, EC 3.1.1.85). Catalysed by pimeloyl-[acyl-carrier protein] methyl ester esterase: Thimo_3029.

[Riboflavin biosynthesis, plants and bacteria, GTP => riboflavin/FMN/FAD (module M00125, complete in this genome)]
(1) GTP => 2,5-Diamino-6-(5-phospho-D-ribosylamino)pyrimidin-4(3H)-one. GTP + 4 H2O <=> Formate + 2,5-Diamino-6-(5-phospho-D-ribosylamino)pyrimidin-4(3H)-one + 2 Orthophosphate (R00425, EC 3.5.4.25). Catalysed by 3,4-dihydroxy 2-butanone 4-phosphate synthase / GTP cyclohydrolase II: Thimo_0212.
(2) 2,5-Diamino-6-(5-phospho-D-ribosylamino)pyrimidin-4(3H)-one => 5-Amino-6-(5'-phosphoribosylamino)uracil. 2,5-Diamino-6-(5-phospho-D-ribosylamino)pyrimidin-4(3H)-one + H2O <=> 5-Amino-6-(5'-phosphoribosylamino)uracil + Ammonia (R03459, EC 3.5.4.26). Catalysed by diaminohydroxyphosphoribosylaminopyrimidine deaminase / 5-amino-6-(5-phosphoribosylamino)uracil reductase: Thimo_0344.
(3) 5-Amino-6-(5'-phosphoribosylamino)uracil => 5-Amino-6-(5'-phospho-D-ribitylamino)uracil. 5-Amino-6-(5'-phospho-D-ribitylamino)uracil + NADP+ <=> 5-Amino-6-(5'-phosphoribosylamino)uracil + NADPH + H+ (R03458, EC 1.1.1.193). Catalysed by diaminohydroxyphosphoribosylaminopyrimidine deaminase / 5-amino-6-(5-phosphoribosylamino)uracil reductase: Thimo_0344.
(4) 5-Amino-6-(5'-phospho-D-ribitylamino)uracil => 5-Amino-6-(1-D-ribitylamino)uracil. 5-Amino-6-(5'-phospho-D-ribitylamino)uracil + H2O <=> 5-Amino-6-(1-D-ribitylamino)uracil + Orthophosphate (R07280, EC 3.1.3.104). Catalysed by FMN hydrolase / 5-amino-6-(5-phospho-D-ribitylamino)uracil phosphatase: Thimo_1059.
(5) New starting compound: D-Ribulose 5-phosphate => L-3,4-Dihydroxybutan-2-one 4-phosphate. D-Ribulose 5-phosphate <=> L-3,4-Dihydroxybutan-2-one 4-phosphate + Formate (R07281, EC 4.1.99.12). Catalysed by 3,4-dihydroxy 2-butanone 4-phosphate synthase / GTP cyclohydrolase II: Thimo_0212.
(6) 5-Amino-6-(1-D-ribitylamino)uracil + L-3,4-Dihydroxybutan-2-one 4-phosphate => 6,7-Dimethyl-8-(D-ribityl)lumazine. 5-Amino-6-(1-D-ribitylamino)uracil + L-3,4-Dihydroxybutan-2-one 4-phosphate <=> 6,7-Dimethyl-8-(D-ribityl)lumazine + 2 H2O + Orthophosphate (R04457, EC 2.5.1.78). Catalysed by 6,7-dimethyl-8-ribityllumazine synthase: Thimo_0211.
(7) 6,7-Dimethyl-8-(D-ribityl)lumazine => Riboflavin. 2 6,7-Dimethyl-8-(D-ribityl)lumazine <=> Riboflavin + 5-Amino-6-(1-D-ribitylamino)uracil (R00066, EC 2.5.1.9). Catalysed by riboflavin synthase: Thimo_0213.
(8) Riboflavin => FMN. ATP + Riboflavin <=> ADP + FMN (R00549, EC 2.7.1.26). Catalysed by riboflavin kinase / FMN adenylyltransferase: Thimo_1140.
(9) FMN => FAD. ATP + FMN <=> Diphosphate + FAD (R00161, EC 2.7.7.2). Catalysed by riboflavin kinase / FMN adenylyltransferase: Thimo_1140.

[Tetrahydrofolate biosynthesis, GTP => THF (module M00126, complete in this genome)]
(1) GTP => Formamidopyrimidine nucleoside triphosphate. GTP + H2O <=> Formamidopyrimidine nucleoside triphosphate (R00428, EC 3.5.4.16). Catalysed by GTP cyclohydrolase IA: Thimo_1800; GTP cyclohydrolase IB: Thimo_1783.
(2) Formamidopyrimidine nucleoside triphosphate => 2,5-Diaminopyrimidine nucleoside triphosphate. Formamidopyrimidine nucleoside triphosphate + H2O <=> 2,5-Diaminopyrimidine nucleoside triphosphate + Formate (R05046, EC 3.5.4.16). Catalysed by GTP cyclohydrolase IA: Thimo_1800; GTP cyclohydrolase IB: Thimo_1783.
(3) 2,5-Diaminopyrimidine nucleoside triphosphate <=> 2,5-Diamino-6-(5'-triphosphoryl-3',4'-trihydroxy-2'-oxopentyl)-amino-4-oxopyrimidine (R05048, EC 3.5.4.16). Catalysed by GTP cyclohydrolase IA: Thimo_1800; GTP cyclohydrolase IB: Thimo_1783.
(4) 2,5-Diamino-6-(5'-triphosphoryl-3',4'-trihydroxy-2'-oxopentyl)-amino-4-oxopyrimidine => 7,8-Dihydroneopterin 3'-triphosphate. 7,8-Dihydroneopterin 3'-triphosphate + H2O <=> 2,5-Diamino-6-(5'-triphosphoryl-3',4'-trihydroxy-2'-oxopentyl)-amino-4-oxopyrimidine (R04639, EC 3.5.4.16). Catalysed by GTP cyclohydrolase IA: Thimo_1800; GTP cyclohydrolase IB: Thimo_1783.
(5) 7,8-Dihydroneopterin 3'-triphosphate => Dihydroneopterin phosphate. 7,8-Dihydroneopterin 3'-triphosphate + H2O <=> Dihydroneopterin phosphate + Diphosphate (R04638, EC 3.6.1.67). Catalysed by dihydroneopterin triphosphate diphosphatase: Thimo_3046.
(6) Dihydroneopterin phosphate => 7,8-Dihydroneopterin. Reaction R04621. No gene is listed for this step.
* Alternative to steps 5-6: 7,8-Dihydroneopterin 3'-triphosphate => 7,8-Dihydroneopterin. 7,8-Dihydroneopterin 3'-triphosphate + 3 H2O <=> 7,8-Dihydroneopterin + 3 Orthophosphate (R04620, EC 3.1.3.1). Catalysed by alkaline phosphatase: Thimo_1110.
(7) 7,8-Dihydroneopterin => 6-(Hydroxymethyl)-7,8-dihydropterin. 7,8-Dihydroneopterin <=> Glycolaldehyde + 6-(Hydroxymethyl)-7,8-dihydropterin (R03504, EC 4.1.2.25). Catalysed by 7,8-dihydroneopterin aldolase/epimerase/oxygenase: Thimo_0559.
(8) 6-(Hydroxymethyl)-7,8-dihydropterin => 6-Hydroxymethyl-7,8-dihydropterin diphosphate. ATP + 6-(Hydroxymethyl)-7,8-dihydropterin <=> AMP + 6-Hydroxymethyl-7,8-dihydropterin diphosphate (R03503, EC 2.7.6.3). Catalysed by 2-amino-4-hydroxy-6-hydroxymethyldihydropteridine diphosphokinase: Thimo_0560, Thimo_1456, Thimo_3511.
(9) From the product of step 7: 6-(Hydroxymethyl)-7,8-dihydropterin => Dihydropteroate. 6-(Hydroxymethyl)-7,8-dihydropterin + 4-Aminobenzoate <=> Dihydropteroate + H2O (R03066, EC 2.5.1.15). Catalysed by dihydropteroate synthase: Thimo_2547.
(10) From the product of step 8: 6-Hydroxymethyl-7,8-dihydropterin diphosphate => Dihydropteroate. 6-Hydroxymethyl-7,8-dihydropterin diphosphate + 4-Aminobenzoate <=> Diphosphate + Dihydropteroate (R03067, EC 2.5.1.15). Catalysed by dihydropteroate synthase: Thimo_2547.
(11) Dihydropteroate => Dihydrofolate. ATP + Dihydropteroate + L-Glutamate <=> ADP + Orthophosphate + Dihydrofolate (R02237, EC 6.3.2.12, 6.3.2.17). Catalysed by dihydrofolate synthase / folylpolyglutamate synthase: Thimo_2646.
(12) Dihydrofolate <=> Tetrahydrofolate. Tetrahydrofolate + NAD+ <=> Dihydrofolate + NADH + H+ (R00936, EC 1.5.1.3). Catalysed by dihydrofolate reductase: Thimo_1078. Alternatively: Tetrahydrofolate + NADP+ <=> Dihydrofolate + NADPH + H+ (R00939, EC 1.5.1.3). Catalysed by dihydrofolate reductase: Thimo_1078.

[Siroheme biosynthesis, glutamyl-tRNA => siroheme (module M00846, complete in this genome)]
(1) L-Glutamyl-tRNA(Glu) => (S)-4-Amino-5-oxopentanoate. Reaction R04109 (Thimo_3131), as in step 2 of module M00121.
(2) (S)-4-Amino-5-oxopentanoate => 5-Aminolevulinate. Reaction R02272 (Thimo_0069), as in step 3 of module M00121.
(3) 5-Aminolevulinate => Porphobilinogen. Reaction R00036 (Thimo_0133), as in step 4 of module M00121.
(4) Porphobilinogen => Hydroxymethylbilane. Reaction R00084 (Thimo_1359), as in step 5 of module M00121.
(5) Hydroxymethylbilane => Uroporphyrinogen III. Reaction R03165 (Thimo_1360), as in step 6 of module M00121.
(6) Uroporphyrinogen III => Precorrin 2. 2 S-Adenosyl-L-methionine + Uroporphyrinogen III <=> 2 S-Adenosyl-L-homocysteine + Precorrin 2 (R03194, EC 2.1.1.107). Catalysed by uroporphyrin-III C-methyltransferase / precorrin-2 dehydrogenase / sirohydrochlorin ferrochelatase: Thimo_2640.
(7) Precorrin 2 => Sirohydrochlorin. Precorrin 2 + NAD+ <=> Sirohydrochlorin + NADH + H+ (R03947, EC 1.3.1.76). Catalysed by uroporphyrin-III C-methyltransferase / precorrin-2 dehydrogenase / sirohydrochlorin ferrochelatase: Thimo_2640.
(8) Sirohydrochlorin => Siroheme. Siroheme + 2 H+ <=> Fe2+ + Sirohydrochlorin (R02864, EC 4.99.1.4). Catalysed by uroporphyrin-III C-methyltransferase / precorrin-2 dehydrogenase / sirohydrochlorin ferrochelatase: Thimo_2640.

[Pyrimidine ribonucleotide biosynthesis, UMP => UDP/UTP,CDP/CTP (module M00052, complete in this genome)]
(1) UMP <=> UDP. ATP + UMP <=> ADP + UDP (R00158, EC 2.7.4.22). Catalysed by uridylate kinase: Thimo_0721.
(2) UDP <=> UTP. ATP + UDP <=> ADP + UTP (R00156, EC 2.7.4.6). Catalysed by nucleoside-diphosphate kinase: Thimo_1894.
(3) UTP => CTP. ATP + UTP + Ammonia <=> ADP + Orthophosphate + CTP (R00571, EC 6.3.4.2). Catalysed by CTP synthase: Thimo_1321. Alternatively: ATP + UTP + L-Glutamine + H2O <=> ADP + Orthophosphate + CTP + L-Glutamate (R00573, EC 6.3.4.2). Catalysed by CTP synthase: Thimo_1321.
(4) CTP <=> CDP. ATP + CDP <=> ADP + CTP (R00570, EC 2.7.4.6). Catalysed by nucleoside-diphosphate kinase: Thimo_1894.

[NAD biosynthesis, aspartate => quinolinate => NAD (module M00115, complete in this genome)]
(1) L-Aspartate => Iminoaspartate. L-Aspartate + Oxygen <=> Iminoaspartate + Hydrogen peroxide (R00481, EC 1.4.3.16). Catalysed by L-aspartate oxidase: Thimo_2006.
(2) Iminoaspartate => Quinolinate. Quinolinate + 2 H2O + Orthophosphate <=> Iminoaspartate + Glycerone phosphate (R04292, EC 2.5.1.72). Catalysed by quinolinate synthase: Thimo_2234.
(3) Quinolinate => Nicotinate D-ribonucleotide. Nicotinate D-ribonucleotide + Diphosphate + CO2 <=> Quinolinate + 5-Phospho-alpha-D-ribose 1-diphosphate (R03348, EC 2.4.2.19). Catalysed by nicotinate-nucleotide pyrophosphorylase (carboxylating): Thimo_1735.
(4) Nicotinate D-ribonucleotide => Deamino-NAD+. ATP + Nicotinate D-ribonucleotide <=> Diphosphate + Deamino-NAD+ (R03005, EC 2.7.7.18). Catalysed by nicotinate-nucleotide adenylyltransferase: Thimo_1080.
(5) Deamino-NAD+ => NAD+. ATP + Deamino-NAD+ + L-Glutamine + H2O <=> AMP + Diphosphate + NAD+ + L-Glutamate (R00257, EC 6.3.5.1). Catalysed by NAD+ synthase (glutamine-hydrolysing): Thimo_2189.

[Coenzyme A biosynthesis, pantothenate => CoA (module M00120, complete in this genome)]
(1) Pantothenate => D-4'-Phosphopantothenate. ATP + Pantothenate <=> ADP + D-4'-Phosphopantothenate (R03018, EC 2.7.1.33). Catalysed by type III pantothenate kinase: Thimo_1347.
(2) D-4'-Phosphopantothenate => (R)-4'-Phosphopantothenoyl-L-cysteine. CTP + D-4'-Phosphopantothenate + L-Cysteine <=> CMP + Diphosphate + (R)-4'-Phosphopantothenoyl-L-cysteine (R04231, EC 6.3.2.5). Catalysed by phosphopantothenoylcysteine decarboxylase / phosphopantothenate---cysteine ligase: Thimo_0739.
(3) (R)-4'-Phosphopantothenoyl-L-cysteine => Pantetheine 4'-phosphate. (R)-4'-Phosphopantothenoyl-L-cysteine <=> Pantetheine 4'-phosphate + CO2 (R03269, EC 4.1.1.36). Catalysed by phosphopantothenoylcysteine decarboxylase / phosphopantothenate---cysteine ligase: Thimo_0739.
(4) Pantetheine 4'-phosphate => Dephospho-CoA. ATP + Pantetheine 4'-phosphate <=> Diphosphate + Dephospho-CoA (R03035, EC 2.7.7.3). Catalysed by pantetheine-phosphate adenylyltransferase: Thimo_3626.
(5) Dephospho-CoA => CoA. ATP + Dephospho-CoA <=> ADP + CoA (R00130, EC 2.7.1.24). Catalysed by dephospho-CoA kinase: Thimo_1047.

[Biotin biosynthesis, pimeloyl-ACP/CoA => biotin (module M00123, complete in this genome)]
(1) Pimeloyl-[acyl-carrier protein] => 8-Amino-7-oxononanoate. Pimeloyl-[acyl-carrier protein] + L-Alanine <=> 8-Amino-7-oxononanoate + Acyl-carrier protein + CO2 (R10124, EC 2.3.1.47). Catalysed by 8-amino-7-oxononanoate synthase: Thimo_3030.
(2) New starting compound: Pimeloyl-CoA => 8-Amino-7-oxononanoate. Pimeloyl-CoA + L-Alanine <=> 8-Amino-7-oxononanoate + CoA + CO2 (R03210, EC 2.3.1.47). Catalysed by 8-amino-7-oxononanoate synthase: Thimo_3030.
(3) 8-Amino-7-oxononanoate => 7,8-Diaminononanoate. S-Adenosyl-L-methionine + 8-Amino-7-oxononanoate <=> S-Adenosyl-4-methylthio-2-oxobutanoate + 7,8-Diaminononanoate (R03231, EC 2.6.1.62). Catalysed by adenosylmethionine---8-amino-7-oxononanoate aminotransferase: Thimo_3436.
(4) 7,8-Diaminononanoate => Dethiobiotin. ATP + 7,8-Diaminononanoate + CO2 <=> ADP + Orthophosphate + Dethiobiotin (R03182, EC 6.3.3.3). Catalysed by dethiobiotin synthetase: Thimo_3027.
(5) Dethiobiotin => Biotin. Dethiobiotin + Sulfur donor + 2 S-Adenosyl-L-methionine + 2 e- + 2 H+ <=> Biotin + 2 L-Methionine + 2 5'-Deoxyadenosine (R01078, EC 2.8.1.6). Catalysed by biotin synthase: Thimo_3031.

[Molybdenum cofactor biosynthesis, GTP => molybdenum cofactor (module M00880, complete in this genome)]
(1) GTP => (8S)-3',8-Cyclo-7,8-dihydroguanosine 5'-triphosphate. GTP + S-Adenosyl-L-methionine + Reduced acceptor <=> (8S)-3',8-Cyclo-7,8-dihydroguanosine 5'-triphosphate + 5'-Deoxyadenosine + L-Methionine + Acceptor (R09394, EC 4.1.99.22). Catalysed by GTP 3',8-cyclase: Thimo_0352.
(2) (8S)-3',8-Cyclo-7,8-dihydroguanosine 5'-triphosphate => Precursor Z. (8S)-3',8-Cyclo-7,8-dihydroguanosine 5'-triphosphate + H2O <=> Precursor Z + Diphosphate (R11372, EC 4.6.1.17). Catalysed by cyclic pyranopterin monophosphate synthase: Thimo_1201.
(3) Precursor Z => Molybdopterin. Precursor Z + 2 Thiocarboxy-[sulfur-carrier protein] <=> Molybdopterin + 2 Sulfur-carrier protein (R09395, EC 2.8.1.12). Catalysed by molybdopterin synthase catalytic subunit: Thimo_3323.
(4) Molybdopterin => Adenylated molybdopterin. ATP + Molybdopterin <=> Diphosphate + Adenylated molybdopterin (R09726, EC 2.7.7.75). Catalysed by molybdopterin adenylyltransferase: Thimo_1683.
(5) Adenylated molybdopterin => Molybdoenzyme molybdenum cofactor. Adenylated molybdopterin + Molybdate <=> Molybdoenzyme molybdenum cofactor + AMP + H2O (R09735, EC 2.10.1.1). Catalysed by molybdopterin molybdotransferase: Thimo_1684.

[Adenine ribonucleotide biosynthesis, IMP => ADP,ATP (module M00049, complete in this genome)]
(1) IMP => N6-(1,2-Dicarboxyethyl)-AMP. GTP + IMP + L-Aspartate <=> GDP + Orthophosphate + N6-(1,2-Dicarboxyethyl)-AMP (R01135, EC 6.3.4.4). Catalysed by adenylosuccinate synthase: Thimo_2386.
(2) N6-(1,2-Dicarboxyethyl)-AMP => AMP. N6-(1,2-Dicarboxyethyl)-AMP <=> Fumarate + AMP (R01083, EC 4.3.2.2). Catalysed by adenylosuccinate lyase: Thimo_1468.
(3) AMP => ADP. ATP + AMP <=> 2 ADP (R00127, EC 2.7.4.3). Catalysed by adenylate kinase: Thimo_0844.
(4) ADP => ATP. ATP + NDP <=> ADP + Nucleoside triphosphate (R00331, EC 2.7.4.6). Catalysed by nucleoside-diphosphate kinase: Thimo_1894.

[Lipoic acid biosynthesis, plants and bacteria, octanoyl-ACP => dihydrolipoyl-E2/H (module M00881, complete in this genome)]
(1) Octanoyl-[acp] => [Lipoyl-carrier protein E2]-N6-octanoyl-L-lysine. Octanoyl-[acp] + Lipoyl-carrier protein E2 <=> [Lipoyl-carrier protein E2]-N6-octanoyl-L-lysine + Acyl-carrier protein (R12427, EC 2.3.1.181). Catalysed by lipoyl(octanoyl) transferase: Thimo_2776.
(2) [Lipoyl-carrier protein E2]-N6-octanoyl-L-lysine => Enzyme N6-(dihydrolipoyl)lysine. [Lipoyl-carrier protein E2]-N6-octanoyl-L-lysine + [Fe-S] cluster scaffold protein carrying a [4Fe-4S]2+ cluster + 2 S-Adenosyl-L-methionine + 2 Reduced [2Fe-2S] ferredoxin + 8 H+ <=> Enzyme N6-(dihydrolipoyl)lysine + [Fe-S] cluster scaffold protein + 2 Hydrogen sulfide + 4 Fe2+ + 2 L-Methionine + 2 5'-Deoxyadenosine + 2 Oxidized [2Fe-2S] ferredoxin (R12423, EC 2.8.1.8). Catalysed by lipoyl synthase: Thimo_1346.
(3) From the substrate of step 1: Octanoyl-[acp] => [Glycine cleavage system H]-N6-octanoyl-L-lysine. Octanoyl-[acp] + Glycine cleavage system H <=> [Glycine cleavage system H]-N6-octanoyl-L-lysine + Acyl-carrier protein (R12428, EC 2.3.1.181). Catalysed by lipoyl(octanoyl) transferase: Thimo_2776.
(4) [Glycine cleavage system H]-N6-octanoyl-L-lysine => Dihydrolipoylprotein. [Glycine cleavage system H]-N6-octanoyl-L-lysine + [Fe-S] cluster scaffold protein carrying a [4Fe-4S]2+ cluster + 2 S-Adenosyl-L-methionine + 2 Reduced [2Fe-2S] ferredoxin + 8 H+ <=> Dihydrolipoylprotein + [Fe-S] cluster scaffold protein + 2 Hydrogen sulfide + 4 Fe2+ + 2 L-Methionine + 2 5'-Deoxyadenosine + 2 Oxidized [2Fe-2S] ferredoxin (R12424, EC 2.8.1.8). Catalysed by lipoyl synthase: Thimo_1346.

[Glutathione biosynthesis, glutamate => glutathione (module M00118, complete in this genome)]
(1) L-Glutamate => gamma-L-Glutamyl-L-cysteine. ATP + L-Glutamate + L-Cysteine <=> ADP + Orthophosphate + gamma-L-Glutamyl-L-cysteine (R00894, EC 6.3.2.2). Catalysed by glutamate---cysteine ligase: Thimo_2181.
(2) gamma-L-Glutamyl-L-cysteine => Glutathione. ATP + gamma-L-Glutamyl-L-cysteine + Glycine <=> ADP + Orthophosphate + Glutathione (R00497, EC 6.3.2.3). Catalysed by glutathione synthase: Thimo_2550.

[Cobalamin biosynthesis, anaerobic, uroporphyrinogen III => sirohydrochlorin => cobyrinate a,c-diamide (module M00924, partly present)]
(1) Uroporphyrinogen III => Precorrin 2. Reaction R03194 (Thimo_2640), as in step 6 of module M00846.
(2) Precorrin 2 => Sirohydrochlorin. Reaction R03947 (Thimo_2640), as in step 7 of module M00846.
(3) Sirohydrochlorin => Cobalt-sirohydrochlorin. Reaction R05807. No gene is listed for this step.
(4) Cobalt-sirohydrochlorin => Cobalt-factor III. Cobalt-sirohydrochlorin + S-Adenosyl-L-methionine <=> Cobalt-factor III + S-Adenosyl-L-homocysteine (R05808, EC 2.1.1.151). Catalysed by precorrin-2/cobalt-factor-2 C20-methyltransferase: Thimo_3555.
(5) Cobalt-factor III => Cobalt-precorrin 4. S-Adenosyl-L-methionine + Cobalt-factor III + Reduced acceptor <=> S-Adenosyl-L-homocysteine + Cobalt-precorrin 4 + Acceptor (R11580, EC 2.1.1.272). Catalysed by precorrin-3B C17-methyltransferase / cobalt-factor III methyltransferase: Thimo_3554.
(6) Cobalt-precorrin 4 => Cobalt-precorrin 5A. Cobalt-precorrin 4 + S-Adenosyl-L-methionine <=> Cobalt-precorrin 5A + S-Adenosyl-L-homocysteine (R05810, EC 2.1.1.271). Catalysed by precorrin-4/cobalt-precorrin-4 C11-methyltransferase: Thimo_3550.
(7) Cobalt-precorrin 5A => Cobalt-precorrin 5B. Cobalt-precorrin 5A + H2O <=> Cobalt-precorrin 5B + Acetaldehyde (R07772, EC 3.7.1.12). Catalysed by cobalt-precorrin 5A hydrolase: Thimo_3551.
(8) Cobalt-precorrin 5B => Cobalt-precorrin 6. Reaction R07773. No gene is listed for this step.
(9) Cobalt-precorrin 6 => Cobalt-dihydro-precorrin 6. Cobalt-precorrin 6 + NADH + H+ <=> Cobalt-dihydro-precorrin 6 + NAD+ (R05812, EC 1.3.1.106). Catalysed by precorrin-6A/cobalt-precorrin-6A reductase: Thimo_3553.
(10) Cobalt-dihydro-precorrin 6 => Cobalt-precorrin 7. Cobalt-dihydro-precorrin 6 + S-Adenosyl-L-methionine <=> Cobalt-precorrin 7 + S-Adenosyl-L-homocysteine + CO2 (R07774, EC 2.1.1.196). Catalysed by precorrin-6B C5,15-methyltransferase / cobalt-precorrin-6B C5,C15-methyltransferase: Thimo_3552.
(11) Cobalt-precorrin 7 => Cobalt-precorrin 8. Cobalt-precorrin 7 + S-Adenosyl-L-methionine <=> Cobalt-precorrin 8 + S-Adenosyl-L-homocysteine (R07775, EC 2.1.1.289). Catalysed by precorrin-6B C5,15-methyltransferase / cobalt-precorrin-6B C5,C15-methyltransferase: Thimo_3552.
(12) Cobalt-precorrin 8 <=> Cobyrinate (R05814, EC 5.4.99.60). Catalysed by precorrin-8X/cobalt-precorrin-8 methylmutase: Thimo_3556.
(13) Cobyrinate => Cob(II)yrinate a,c diamide. Cobyrinate + 2 L-Glutamine + 2 ATP + 2 H2O <=> Cob(II)yrinate a,c diamide + 2 L-Glutamate + 2 ADP + 2 Orthophosphate (R05815, EC 6.3.5.11). Catalysed by cobyrinic acid a,c-diamide synthase: Thimo_0155, Thimo_0500.

[Menaquinone biosynthesis, chorismate (+ polyprenyl-PP) => menaquinol (module M00116, partly present)]
(1) Chorismate <=> Isochorismate (R01717, EC 5.4.4.2). Catalysed by menaquinone-specific isochorismate synthase: Thimo_3311.
(2) Isochorismate => 2-Succinyl-5-enolpyruvyl-6-hydroxy-3-cyclohexene-1-carboxylate. Isochorismate + 2-Oxoglutarate <=> 2-Succinyl-5-enolpyruvyl-6-hydroxy-3-cyclohexene-1-carboxylate + CO2 (R08165, EC 2.2.1.9). Catalysed by 2-succinyl-5-enolpyruvyl-6-hydroxy-3-cyclohexene-1-carboxylate synthase: Thimo_3312.
(3) 2-Succinyl-5-enolpyruvyl-6-hydroxy-3-cyclohexene-1-carboxylate => (1R,6R)-6-Hydroxy-2-succinylcyclohexa-2,4-diene-1-carboxylate. 2-Succinyl-5-enolpyruvyl-6-hydroxy-3-cyclohexene-1-carboxylate <=> (1R,6R)-6-Hydroxy-2-succinylcyclohexa-2,4-diene-1-carboxylate + Pyruvate (R08166, EC 4.2.99.20). Catalysed by 2-succinyl-6-hydroxy-2,4-cyclohexadiene-1-carboxylate synthase: Thimo_0879.
(4) (1R,6R)-6-Hydroxy-2-succinylcyclohexa-2,4-diene-1-carboxylate => 2-Succinylbenzoate. 2-Succinylbenzoate + H2O <=> (1R,6R)-6-Hydroxy-2-succinylcyclohexa-2,4-diene-1-carboxylate (R04031, EC 4.2.1.113). Catalysed by o-succinylbenzoate synthase: Thimo_3315.
(5) 2-Succinylbenzoate => 2-Succinylbenzoyl-CoA. ATP + 2-Succinylbenzoate + CoA <=> AMP + Diphosphate + 2-Succinylbenzoyl-CoA (R04030, EC 6.2.1.26). Catalysed by o-succinylbenzoate---CoA ligase: Thimo_0883.
(6) 2-Succinylbenzoyl-CoA => 1,4-Dihydroxy-2-naphthoyl-CoA. 2-Succinylbenzoyl-CoA <=> 1,4-Dihydroxy-2-naphthoyl-CoA + H2O (R07263, EC 4.1.3.36). Catalysed by naphthoate synthase: Thimo_3313.
(7) 1,4-Dihydroxy-2-naphthoyl-CoA => 1,4-Dihydroxy-2-naphthoate. 1,4-Dihydroxy-2-naphthoyl-CoA + H2O <=> 1,4-Dihydroxy-2-naphthoate + CoA (R07262, EC 3.1.2.28). Catalysed by 1,4-dihydroxy-2-naphthoyl-CoA hydrolase: Thimo_3316.
